Pathway: Degradation of aromatic compounds - Tessaracoccus lapidicaptus
KEGG pathway tla01220
Organism: Tessaracoccus lapidicaptus (Prokaryotes > Bacteria > Actinomycetota > Tessaracoccus)
The steps and any description are KEGG's general ones. This genome's genes are matched to them by orthology.
Class: Pathway map

Reactions:
  Catechol => 2-Hydroxymuconate semialdehyde. Catechol + Oxygen <=> 2-Hydroxymuconate semialdehyde (R00816, EC 1.13.11.2). Catalysed by catechol 2,3-dioxygenase: catE (TLA_TLA_01837).
  4-Methylcatechol => 2-Hydroxy-5-methyl-cis,cis-muconic semialdehyde. 4-Methylcatechol + Oxygen <=> 2-Hydroxy-5-methyl-cis,cis-muconic semialdehyde (R05295, EC 1.13.11.2). Catalysed by catechol 2,3-dioxygenase: catE.
  trans-Cinnamate => cis-3-(3-Carboxyethenyl)-3,5-cyclohexadiene-1,2-diol. trans-Cinnamate + Oxygen + NADH + H+ <=> cis-3-(3-Carboxyethenyl)-3,5-cyclohexadiene-1,2-diol + NAD+ (R06783, EC 1.14.12.19). Catalysed by 3-phenylpropionate/trans-cinnamate dioxygenase ferredoxin component: hcaC (TLA_TLA_02674).
  2,3-Dihydroxytoluene => 2-Hydroxy-6-keto-2,4-heptadienoate. 2,3-Dihydroxytoluene + Oxygen <=> 2-Hydroxy-6-keto-2,4-heptadienoate (R04089, EC 1.13.11.2). Catalysed by catechol 2,3-dioxygenase: catE.
  3-Vinylcatechol => 2-Hydroxy-6-oxoocta-2,4,7-trienoate. 3-Vinylcatechol + Oxygen <=> 2-Hydroxy-6-oxoocta-2,4,7-trienoate (R05404, EC 1.13.11.2). Catalysed by catechol 2,3-dioxygenase: catE.
  Phenylpropanoate => cis-3-(Carboxy-ethyl)-3,5-cyclo-hexadiene-1,2-diol. Phenylpropanoate + Oxygen + NADH + H+ <=> cis-3-(Carboxy-ethyl)-3,5-cyclo-hexadiene-1,2-diol + NAD+ (R06782, EC 1.14.12.19). Catalysed by 3-phenylpropionate/trans-cinnamate dioxygenase ferredoxin component: hcaC.
